ModelinRefCondition (SystemsBioinformatics/cbmpy): genome-scale metabolic model of Synechocystis sp. PCC 6803
File ModelinRefCondition.xml in the GitHub repository SystemsBioinformatics/cbmpy.

The model has 904 reactions, 817 metabolites and 684 genes. Metabolites by compartment: cytosol 696, periplasm 59, extracellular space 52, thylakoid lumen 10.

Subsystems (reactions, genes):
- Transport: 113, 103
- Fatty acid biosynthesis: 102, 16
- Exchange reactions: 51, 0
- Porphyrin and chlorophyll metabolism: 48, 48
- Purine metabolism: 40, 38
- Arginine and proline metabolism: 36, 32
- Phenylalanine tyrosine and tryptophan biosynthesis: 30, 34
- Glycolysis/Gluconeogenesis: 28, 25
- Pyrimidine metabolism: 27, 20
- Galactolipids metabolism: 27, 1
- Oxidative phosphorylation: 19, 70
- Sulfur Cysteine and methionine metabolism: 19, 18
- Valine leucine and isoleucine biosynthesis: 16, 13
- Folate biosynthesis: 16, 7
- Glyoxylate and dicarboxylate metabolism: 16, 20
- Pyruvate metabolism: 15, 24
- Ubiquinone and other pterpenoids biosynthesis: 14, 11
- Biomass: 14, 0
- Alanine, aspartate and glutamate metabolism: 13, 13
- Carotenoid Biosynthesis: 13, 5
- Starch and sucrose metabolism: 13, 11
- Pentose phosphate pathway: 13, 11
- Nitrogen metabolism: 12, 13
- Reactions with no subsystem: 12, 82
- Lysine metabolism: 12, 11
- Histidine metabolism: 11, 12
- Peptidoglycan biosynthesis: 10, 8
- Pantothenate and CoA biosynthesis: 10, 8
- Sulfolipid Biosynthesis: 10, 2
- Riboflavin metabolism: 10, 6
- Terpenoid backbone biosynthesis: 9, 7
- Citrate cycle (TCA cycle): 9, 11
- Modeling: 8, 0
- Nicotinate and nicotinamide metabolism: 8, 8
- Urea cycle and metabolism of amino groups: 8, 9
- Fructose and mannose metabolism: 8, 12
- Glutamate metabolism: 8, 10
- Others: 7, 2
- Thiamine metabolism: 6, 5
- Carbon fixation: 6, 9
- Glycerolipid metabolism: 6, 6
- Aminosugars metabolism: 6, 6
- Nucleotide sugars metabolism: 6, 10
- Sterol biosynthesis: 6, 6
- Vitamin B6 metabolism: 5, 2
- Lipopolysaccharide biosynthesis: 5, 4
- Glutathione metabolism: 4, 6
- C5-Branched dibasic acid metabolism: 3, 5
- PHB byosynthesis: 3, 4
- Steroid biosynthesis: 3, 2
- Biotin metabolism: 3, 3
- Cyanophycin metabolism: 2, 2
- Biofuel pathway: 2, 0
- Inositol phosphate metabolism: 2, 3
- Hydrogen production: 1, 5

Biomass reaction BiomassLipid: 0.13211 Digalactosyl-diacylglycerol(n-C16) + 0.009757 Digalactosyl-diacylglycerol(n-C16_1) + 0.00226 Digalactosyl-diacylglycerol(n-C18_0) + 0.002953 Digalactosyl-diacylglycerol(n-C18_1) + 0.002953 Digalactosyl-diacylglycerol(n-C18_1) + 0.033727 Digalactosyl-diacylglycerol(n-C18_2) + 0.073361 Digalactosyl-diacylglycerol(n-C18_3) + 0.000963 Digalactosyl-diacylglycerol(n-C18_3) + 0.00398 Digalactosyl-diacylglycerol(n-C18_4) + 0.192938 1,2-Diacyl-3-beta-D-galactosyl-sn-glycerol (n-C16) + 0.01123 1,2-Diacyl-3-beta-D-galactosyl-sn-glycerol (n-C16_1) + 0.000497 1,2-Diacyl-3-beta-D-galactosyl-sn-glycerol (n-C18_0) + 0.004602 1,2-Diacyl-3-beta-D-galactosyl-sn-glycerol (n-C18_1) + 0.004602 1,2-Diacyl-3-beta-D-galactosyl-sn-glycerol (n-C18_1) + 0.061434 1,2-Diacyl-3-beta-D-galactosyl-sn-glycerol (n-C18_2) + 0.091587 1,2-Diacyl-3-beta-D-galactosyl-sn-glycerol (n-C18_3) + 0.00046 1,2-Diacyl-3-beta-D-galactosyl-sn-glycerol (n-C18_3) + 0.002761 1,2-Diacyl-3-beta-D-galactosyl-sn-glycerol (n-C18_4) + 0.05087 Phosphatidylglycerol (dihexadecanoyl, n-C16_0) + 0.000867 Phosphatidylglycerol (dihexadec-9-enoyl, n-C16_1) + 0.001744 Phosphatidylglycerol (dioctadecanoyl, n-C18_0) + 0.003246 Phosphatidylglycerol (dioctadec-9-enoyl, n-C18_1) + 0.003246 Phosphatidylglycerol (dioctadec-enoyl, n-C18_1) + 0.032967 Phosphatidylglycerol (dioctadec-9-12-dienoyl, n-C18_2) + 6e-06 Phosphatidylglycerol (dioctadec-6-9-12-trienoyl, n-C18_3) + 0.008236 Phosphatidylglycerol (dioctadec-9-12-15-trienoyl, n-C18_3) + 6e-06 Phosphatidylglycerol (dioctadec-6-9-12-15-tetraenoyl, n-C18_4) + 0.151958 Sulfoquinovosyldiacylglycerol (n-C16_0) + 0.017555 Sulfoquinovosyldiacylglycerol (n-C16_1) + 0.003336 Sulfoquinovosyldiacylglycerol (n-C18_0) + 0.01952 Sulfoquinovosyldiacylglycerol (n-C18_1) + 0.01952 Sulfoquinovosyldiacylglycerol (n-C18_1) + 0.051887 Sulfoquinovosyldiacylglycerol (n-C18_2) + 0.001606 Sulfoquinovosyldiacylglycerol (n-C18_3) + 0.002224 Sulfoquinovosyldiacylglycerol (n-C18_3) + 6e-06 Sulfoquinovosyldiacylglycerol (n-C18_4) => Biomass Lipid

Biomass reaction BiomassMixo: 4.60008 Biomass Protein [cytosol] + 0.100827 Biomass DNA [cytosol] + 0.530238 Biomass RNA [cytosol] + 0.025228 Biomass Peptidoglycan [periplasm] + 0.025228 Biomass LPS [cytosol] + 0.157195 Biomass Lipid [cytosol] + 0.0684302 Biomass Soluble Pool [cytosol] + 0.232742 Biomass Ion [cytosol] + 0.0109472 Biomass Pigment [cytosol] + 16.8801 ATP [cytosol] + 12.28 H2O [cytosol] => 16.8801 ADP [cytosol] + 16.8801 H+ [cytosol] + 16.8725 Phosphate [cytosol]